One subsystem of AGORA2 Enterococcus faecalis ATCC 29212, a genome-scale metabolic model of Enterococcus faecalis ATCC 29212, version 2.01: 6 reactions and 10 genes.

1. Alkaline Phosphatase (Fostamatinib)
   O2 + R788 (Fostamatinib) -> CO2 + H+ + phosphate + R406  (cytosol)
   Genes: 1201292.3.2455.peg or 1201292.3.2456.peg

2. Chloramphenicol Microbiota nitroreduction
   Chloramphenicol + H+ + NADPH <-> H2O + NADP+ + Nitrosochloramphenicol  (cytosol)
   Genes: 1201292.3.3213.peg

3. Clonazepam Microbiota nitroreduction
   Clonazepam + 3 H+ + 3 NADPH <-> 7-Aminoclonazepam + 2 H2O + 3 NADP+  (cytosol)
   Genes: 1201292.3.3213.peg

4. Cytidine Deaminase (Gemcitabine)
   Gemcitabine + H2O + H+ -> 2,2-Difluorodeoxyuridine + Ammonium  (cytosol)
   Genes: 1201292.3.2370.peg

5. Cytosine Deaminase (5-Fluorocytosine)
   5-Fluorocytosine + H2O + H+ -> 5-Fluorouracil + Ammonium  (cytosol)
   Genes: 1201292.3.1973.peg or 1201292.3.1974.peg or 1201292.3.1975.peg or 1201292.3.3229.peg or 1201292.3.3230.peg or 1201292.3.3242.peg

6. Nitrazepam Microbiota nitroreduction
   3 H+ + 3 NADPH + Nitrazepam, Benzalin, Neozepam <-> 7-Amino Nitrozepam + 2 H2O + 3 NADP+  (cytosol)
   Genes: 1201292.3.3213.peg

Genes: 1201292.3.2455.peg, 1201292.3.2456.peg, 1201292.3.3213.peg, 1201292.3.2370.peg, 1201292.3.1973.peg, 1201292.3.1974.peg, 1201292.3.1975.peg, 1201292.3.3229.peg, 1201292.3.3230.peg, 1201292.3.3242.peg

Subsystem: Drug metabolism